One subsystem of Gut microbiome atlas model msp_0343, a genome-scale metabolic model of [Clostridium] sp. CAG:413 (metagenomic species pangenome msp_0343): 3 reactions.
The model file names no subsystems; reactions are grouped by the subsystem or pathway that their identifiers have in BiGG, VMH, KEGG or MetaCyc, so a group may be only a fragment of its pathway.

reaction | equation | compartment | EC | gene rule | PMID
L-Lysine carboxy-lyase | L-Lysine + H+ → CO2 + Cadaverine | cytosol | 4.1.1.18 | - | -
5,10-Methylenetetrahydrofolate:glycine hydroxymethyltransferase | Glycine + 4-Trimethylammoniobutanal ⇌ 3-Hydroxy-N6,N6,N6-trimethyl-L-lysine | cytosol | 2.1.2.1, 4.1.2.- | - | -
D-Lysine:2-oxocarboxylate aminotransferase | D-Lysine + 2-Oxo acid ⇌ H+ + 2-Oxo-6-aminocaproate + D-Amino acid | cytosol | 2.6.1.21 | - | -

Subsystem: Lysine degradation